B_obeum (behzadk/ParaGEM): Arginine and proline metabolism
Organism: an organism or community that the file does not name
22 reactions and 21 genes.
The model file names no subsystems; reactions are grouped by the subsystem or pathway that their identifiers have in BiGG, VMH, KEGG or MetaCyc, so a group may be only a fragment of its pathway.

reaction | equation | compartment | EC | gene rule | PMID
ACOTA: Acetylornithine transaminase | N2-Acetyl-L-ornithine + 2-Oxoglutarate ⇌ N-Acetyl-L-glutamate 5-semialdehyde + L-Glutamate | cytosol | 2.6.1.11 | EDM86446_1 or EDM89011_1 or EDM89012_1 | -
AGPR: N-acetyl-g-glutamyl-phosphate reductase | N-Acetyl-L-glutamate 5-semialdehyde + NADP+ + Phosphate ⇌ N-Acetyl-L-glutamyl 5-phosphate + H+ + NADPH | cytosol | 1.2.1.38 | EDM86443_1 | -
ACGS: N-acetylglutamate synthase | Acetyl-CoA + L-Glutamate → N-Acetyl-L-glutamate + CoA + H+ | cytosol | 2.3.1.1 | EDM86444_1 | -
ACGK: Acetylglutamate kinase | N-Acetyl-L-glutamate + ATP → N-Acetyl-L-glutamyl 5-phosphate + ADP | cytosol | 2.7.2.8 | EDM86445_1 | -
GLU5K: Glutamate 5-kinase | ATP + L-Glutamate → ADP + L-Glutamate 5-phosphate | cytosol | 2.7.2.11 | EDM85242_1 | -
G5SD: Glutamate-5-semialdehyde dehydrogenase | L-Glutamate 5-phosphate + H+ + NADPH → L-Glutamate 5-semialdehyde + NADP+ + Phosphate | cytosol | 1.2.1.41 | EDM85244_1 or EDM85662_1 | -
G5SADs: L-glutamate 5-semialdehyde dehydratase (spontaneous) | L-Glutamate 5-semialdehyde → 1-Pyrroline-5-carboxylate + H+ + H2O | cytosol | - | none (spontaneous) | -
P5CR: Pyrroline-5-carboxylate reductase | 1-Pyrroline-5-carboxylate + 2 H+ + NADPH → NADP+ + L-Proline | cytosol | 1.5.1.2 | EDM86399_1 | -
P5CRx: Pyrroline-5-carboxylate reductase(nadh) | 1-Pyrroline-5-carboxylate + 2 H+ + NADH → NAD+ + L-Proline | cytosol | 1.5.99.8 | EDM86399_1 | -
ADMDC: Adenosylmethionine decarboxylase | S-Adenosyl-L-methionine + H+ → S-Adenosylmethioninamine + CO2 | cytosol | 4.1.1.50 | - | -
SPMS: Spermidine synthase | S-Adenosylmethioninamine + Putrescine → 5-Methylthioadenosine + H+ + Spermidine | cytosol | 2.5.1.16 | EDM85435_1 | -
MTAN: Methylthioadenosine nucleosidase | 5-Methylthioadenosine + H2O → 5-Methylthio-D-ribose + Adenine | cytosol | 3.2.2.9 | EDM87868_1 | -
CBPS: Carbamoyl-phosphate synthase (glutamine-hydrolysing) | 2 ATP + L-Glutamine + H2O + Bicarbonate → 2 ADP + Carbamoyl phosphate + L-Glutamate + 2 H+ + Phosphate | cytosol | 6.3.5.5 | EDM86114_1 and EDM86115_1 | -
OCBT: Ornithine carbamoyltransferase | Carbamoyl phosphate + Ornithine ⇌ L-Citrulline + H+ + Phosphate | cytosol | 2.1.3.3 | EDM85919_1 or EDM86609_1 | -
ARGSS: Argininosuccinate synthase | L-Aspartate + ATP + L-Citrulline → AMP + N(omega)-(L-Arginino)succinate + H+ + Diphosphate | cytosol | 6.3.4.5 | EDM86442_1 | -
ARGSL: Argininosuccinate lyase | N(omega)-(L-Arginino)succinate ⇌ L-Arginine + Fumarate | cytosol | 4.3.2.1 | EDM86756_1 | -
ARGDC: Arginine decarboxylase | L-Arginine + H+ → Agmatine + CO2 | cytosol | 4.1.1.19 | EDM85434_1 | -
AGMT: Agmatinase | Agmatine + H2O → Putrescine + Urea | cytosol | 3.5.3.11 | EDM85436_1 | -
PTRCTA: Putrescine Transaminase | 2-Oxoglutarate + Putrescine → 4-Aminobutanal + L-Glutamate | cytosol | 2.6.1.82 | - | -
ABUTD: Aminobutyraldehyde dehydrogenase | 4-Aminobutanal + H2O + NAD+ → 4-Aminobutanoate + 2 H+ + NADH | cytosol | 1.2.1.3 | EDM86356_1 | -
ORNDC: Ornithine Decarboxylase | H+ + Ornithine → CO2 + Putrescine | cytosol | 4.1.1.17 | EDM85434_1 | -
ORNTA: Ornithine transaminase | 2-Oxoglutarate + Ornithine → L-Glutamate + L-Glutamate 5-semialdehyde | cytosol | 2.6.1.13 | EDM86446_1 | -